Pathway: Limonene and pinene degradation - Bradyrhizobium sp. ORS 278
KEGG pathway bra00903
Organism: Bradyrhizobium sp. ORS 278 (Prokaryotes > Bacteria > Alphaproteobacteria > Bradyrhizobium)
Projected from a reference pathway through KEGG orthologs, so not all of it need apply to this organism.
Class: Metabolism > Metabolism of terpenoids and polyketides

## Reactions
  Perillyl aldehyde => Perillic acid. Perillyl aldehyde + H2O + NAD+ <=> Perillic acid + NADH + H+ (R06366, EC 1.2.1.3). Catalysed by aldehyde dehydrogenase (NAD+): BRADO2486, BRADO5849.
  (R)-Limonene => Limonene-1,2-epoxide. (R)-Limonene + NADH + Oxygen + H+ <=> Limonene-1,2-epoxide + NAD+ + H2O (R06398, EC 1.14.13.107). Catalysed by limonene 1,2-monooxygenase: BRADO0508.
  (S)-Limonene => (4S)-Limonene-1,2-epoxide. (S)-Limonene + NADH + H+ + Oxygen <=> (4S)-Limonene-1,2-epoxide + NAD+ + H2O (R09385, EC 1.14.13.107). Catalysed by limonene 1,2-monooxygenase: BRADO0508.
  (S)-Limonene => (4S)-Limonene-1,2-epoxide. (S)-Limonene + NADPH + Oxygen + H+ <=> (4S)-Limonene-1,2-epoxide + NADP+ + H2O (R09389, EC 1.14.13.107). Catalysed by limonene 1,2-monooxygenase: BRADO0508.
  (R)-Limonene => Limonene-1,2-epoxide. (R)-Limonene + NADPH + Oxygen + H+ <=> Limonene-1,2-epoxide + NADP+ + H2O (R09393, EC 1.14.13.107). Catalysed by limonene 1,2-monooxygenase: BRADO0508.
